AGORA2 Bacillus cereus Rock3 42: Cell wall biosynthesis
Organism: Bacillus cereus Rock3 42
81 reactions and 57 genes.

reaction | equation | compartment | EC | gene rule | PMID
dTDP-4-amino-4,6-dideoxy-D-glucose ammonia-lyase(dTDP-3-oxo-4,6-dideoxy-D-glucose-forming) | dTDP-4-amino-4,6-dideoxy-D-galactose <=> dTDP-3-oxo-4,6-dideoxy-D-glucose + Ammonium | cytosol | - | WP_000960286.1 or BCERE0021_RS04310 | -
R07384 | CMP + 2 H+ + Plasmenylethanolamine <=> 1-Alkenyl-2-acylglycerol + CDP-ethanolamine(1-) | cytosol | - | WP_000893058.1 or BCERE0021_RS18775 | -
Plasmenylethanolamine ethanolamine phosphohydrolase | H2O + Plasmenylethanolamine <=> 1-Alkenyl-2-acylglycerol + O-phosphonatoethanaminium(1-) | cytosol | - | WP_000731013.1 | -
CDP-glycerol polyglycerophosphate glycerophosphotransferase | N-Acetyl-beta-D-mannosaminyl-1,4-N-acetyl-D- glucosaminyldiphosphoundecaprenol + 45 CDPglycerol <=> 45 CMP + 45 H+ + Prenol-45n teichoic acid | cytosol | - | - | -
D-alanine-polyphosphoribitol ligase | 45 D-alanine + 45 ATP + Prenol-45n teichoic acid => 45 AMP + 45 H2O + 45 Diphosphate + Prenol-45n teichoic acid-alanine substituted | cytosol | - | unknown gene and BCERE0021_RS06620 and (BCERE0021_RS06610 or WP_000807310.1) and (BCERE0021_RS06605 or BCERE0021_RS13495) | -
Teichoic acid D-alanine substituted export | Peptidoglycan polymer (n-1 subunits) + Prenol-45n teichoic acid-alanine substituted <=> glycerol teichoic acid (n=45), linked, D-ala substituted + Undecaprenyl phosphate | cytosol | - | - | -
UDP-N-acetylglucosamine:undecaprenylphosphate N-acetylglucosamine -1-phosphate transferase | UDP-N-acetyl-alpha-D-glucosamine(2-) + Undecaprenyl phosphate => UMP + Undecaprenyl diphospho N-acetyl-glucosamine | cytosol | 2.7.8.33 | BCERE0021_RS25355 | -
Minor teichoic acid synthesis (n=30) | H2O + 30 UDP-N-acetyl-D-galactosamine(2-) + 30 UDPglucose <=> minor teichoic acid (acetylgalactosamine glucose phosphate, n=30) + 30 UDP + 30 UMP | cytosol | - | - | -
phospho-N-acetylmuramoyl-pentapeptide-transferase (gamma-glutamate) | UDP-N-acetylmuramoyl-L-alanyl-gamma-D-glutamyl-L-lysyl-D-alanyl-D-alanine + Undecaprenyl phosphate => Undecaprenyl-diphospho-N-acetylmuramoyl-L-alanyl-gamma-D-glutamyl-L-lysyl-D-alanyl-D-alanine + UMP | cytosol | 2.7.8.13 | WP_000893058.1 or BCERE0021_RS18775 | -
UDP-N-acetylglucosamine-N-acetylmuramyl-(pentapeptide)pyrophosphoryl-undecaprenol N-acetylglucosamine transferase | Undecaprenyl-diphospho-N-acetylmuramoyl-L-alanyl-gamma-D-glutamyl-L-lysyl-D-alanyl-D-alanine + UDP-N-acetyl-alpha-D-glucosamine(2-) => H+ + Undecaprenyl-diphospho-N-acetylmuramoyl-(N-acetylglucosamine)-L-alanyl-gamma-D-glutamyl-L-lysyl-D-alanyl-D-alanine + UDP | cytosol | 2.4.1.227 | WP_001265416.1 or BCERE0021_RS18760 | -
glutamine synthetase (uaaGgla) | ATP + Ammonium + Undecaprenyl-diphospho-N-acetylmuramoyl-(N-acetylglucosamine)-L-alanyl-gamma-D-glutamyl-L-lysyl-D-alanyl-D-alanine => ADP + H+ + phosphate + Undecaprenyl-diphospho-N-acetylmuramoyl-(N-acetylglucosamine)-L-alanyl-D-isoglutaminyl-L-lysyl-D-alanyl-D-alanine | cytosol | 6.3.1.2 | BCERE0021_RS17695 | -
phospho-N-acetylmuramoyl-pentapeptide-transferase (meso-2,6-diaminopimelate) | Undecaprenyl phosphate + UDP-N-acetylmuramoyl-L-alanyl-D-glutamyl-meso-2,6-diaminopimeloyl-D-alanyl-D-alanine => Undecaprenyl-diphospho-N-acetylmuramoyl-L-alanyl-D-glutamyl-meso-2,6-diaminopimeloyl-D-alanyl-D-alanine + UMP | cytosol | 2.7.8.13 | BCERE0021_RS18775 or WP_000893058.1 | -
UDP-N-acetylglucosamine-N-acetylmuramyl-(pentapeptide)pyrophosphoryl-undecaprenol N-acetylglucosamine transferase | UDP-N-acetyl-alpha-D-glucosamine(2-) + Undecaprenyl-diphospho-N-acetylmuramoyl-L-alanyl-D-glutamyl-meso-2,6-diaminopimeloyl-D-alanyl-D-alanine => H+ + Undecaprenyl-diphospho-N-acetylmuramoyl-(N-acetylglucosamine)-L-ala-D-glu-meso-2,6-diaminopimeloyl-D-ala-D-ala + UDP | cytosol | 2.4.1.227 | WP_001265416.1 or BCERE0021_RS18760 | -
glutamine synthetase (uaagmda) | ATP + Ammonium + Undecaprenyl-diphospho-N-acetylmuramoyl-(N-acetylglucosamine)-L-ala-D-glu-meso-2,6-diaminopimeloyl-D-ala-D-ala => ADP + H+ + phosphate + Undecaprenyl-diphospho-N-acetylmuramoyl-(N-acetylglucosamine)-L-alanyl-D-glutaminyl-meso-2,6-diaminopimeloyl-D-alanyl-D-alanine | cytosol | 6.3.1.2 | BCERE0021_RS17695 | -
Peptidoglycan subunit synthesis | Peptidoglycan polymer (n-1 subunits) + H+ + Undecaprenyl-diphospho-N-acetylmuramoyl-(N-acetylglucosamine)-L-ala-D-glu-meso-2,6-diaminopimeloyl-D-ala-D-ala => Peptidoglycan polymer (n subunits) + CO2 + Undecaprenyl diphosphate | cytosol | - | BCERE0021_RS05140 or BCERE0021_RS27260 or BCERE0021_RS26280 or BCERE0021_RS07530 or BCERE0021_RS07525 | -
undecaprenyl-diphosphatase | H2O + Undecaprenyl diphosphate => H+ + phosphate + Undecaprenyl phosphate | cytosol | 3.6.1.27 | WP_001280038.1 or BCERE0021_RS02930 or WP_001110154.1 or BCERE0021_RS06680 or BCERE0021_RS01445 or WP_001104267.1 or WP_000796237.1 or WP_000010576.1 or BCERE0021_RS12685 | -
Teichoic acid glucose substituted export | Peptidoglycan polymer (n-1 subunits) + Prenol-45n teichoic acid-glucose substituted <=> glycerol teichoic acid (n=45), linked, glucose substituted + Undecaprenyl phosphate | cytosol | - | - | -
Teichoic acid unsubstituted export | Peptidoglycan polymer (n-1 subunits) + Prenol-45n teichoic acid <=> glycerol teichoic acid (n=45), linked, unsubstituted + Undecaprenyl phosphate | cytosol | - | - | -
Polyglycerol-phosphate alpha-glucosyltransferase | Prenol-45n teichoic acid + 45 UDPglucose <=> 45 H+ + Prenol-45n teichoic acid-glucose substituted + 45 UDP | cytosol | - | BCERE0021_RS26505 | -
Ethanolamine ammonia-lyase | Ethanolamine => Acetaldehyde + Ammonium | cytosol | 4.3.1.7 | WP_000625683.1 or BCERE0021_RS01460 | -
glucosamine-1-phosphate N-acetyltransferase | Acetyl-CoA + D-Glucosamine 1-phosphate => N-Acetyl-D-glucosamine 1-phosphate + CoA + H+ | cytosol | 2.3.1.157 | 526985.3.3033_5_4.peg | -
glutamine synthetase (uaaAgld) | ATP + Ammonium + Undecaprenyl-diphospho-N-acetylmuramoyl-(N-acetylglucosamine)-L-alanyl-D-glutamyl-L-lysyl-D-alanyl-D-alanine => ADP + H+ + phosphate + Undecaprenyl-diphospho-N-acetylmuramoyl-(N-acetylglucosamine)-L-alanyl-D-glutaminyl-L-lysyl-D-alanyl-D-alanine | cytosol | 6.3.1.2 | BCERE0021_RS17695 | -
Hexadecanoyl(palmitoyl)-glycerol-3-phosphate O-acyltransferase | Glycerol 3-phosphate + fa6coa,Iso-C16:0 CoA Isohexadecanoyl-CoA <=> 1-hexadecanoyl-sn-glycerol 3-phosphate + CoA | cytosol | - | (WP_000258977.1 or WP_000610863.1) or (unknown gene and BCERE0021_RS16640) | -
isoheptadecanoyl-UDP-glucosyltransferase (monoglucosyl) | 1,2-Diisoheptadecanoyl-sn-glycerol + UDPglucose <=> H+ + Monoglucosyl-1,2 diisoheptadecanoylglycerol + UDP | cytosol | - | BCERE0021_RS02280 | -
isoheptadecanoyl-UDP-glucosyltransferase (diglucosyl) | Monoglucosyl-1,2 diisoheptadecanoylglycerol + UDPglucose <=> Diglucosyl-1,2 diisoheptadecanoylglycerol + H+ + UDP | cytosol | - | BCERE0021_RS02280 | -
isoheptadecanoyl-lipoteichoic acid synthesis (n=24), linked, unsubstituted | 24 CDPglycerol + Diglucosyl-1,2 diisoheptadecanoylglycerol <=> 24 CMP + 24 H+ + Isoheptadecanoyllipoteichoic acid (n=24), linked, unsubstituted | cytosol | 2.7.8.12 | - | -
Isoheptadecanoyl-lipoteichoic acid synthesis n=24 linked glucose substituted | Isoheptadecanoyllipoteichoic acid (n=24), linked, unsubstituted + 24 UDPglucose <=> 24 H+ + Isoheptadecanoyllipoteichoic acid (n=24), linked, glucose substituted + 24 UDP | cytosol | - | BCERE0021_RS26505 | -
Isoheptadecanoyl-lipoteichoic acid synthesis n=24 unlinked D-alanine substituted | 24 D-alanine + 24 ATP + Isoheptadecanoyllipoteichoic acid (n=24), linked, unsubstituted => 24 AMP + 24 H2O + Isoheptadecanoyllipoteichoic acid (n=24), linked, D-alanine substituted + 24 Diphosphate | cytosol | - | BCERE0021_RS06605 or BCERE0021_RS13495 | -
isoheptadecanoyl-lipoteichoic acid synthesis (n=24), linked, N-acetylglucosamine substituted | Isoheptadecanoyllipoteichoic acid (n=24), linked, unsubstituted + 24 UDP-N-acetyl-alpha-D-glucosamine(2-) <=> 24 H+ + Isoheptadecanoyllipoteichoic acid (n=24), linked, N-acetyl-D-glucosamine + 24 UDP | cytosol | 2.7.8.- | BCERE0021_RS25355 | -
isopentadecanoyl-UDP-glucosyltransferase (monoglucosyl) | 1,2-Diisopentadecanoyl-sn-glycerol + UDPglucose <=> H+ + Monoglucosyl-1,2 diisopentadecanoylglycerol + UDP | cytosol | - | BCERE0021_RS02280 | -
isopentadecanoyl-UDP-glucosyltransferase (diglucosyl) | Monoglucosyl-1,2 diisopentadecanoylglycerol + UDPglucose <=> Diglucosyl-1,2 diisopentadecanoylglycerol + H+ + UDP | cytosol | - | BCERE0021_RS02280 | -
isotetradecanoyl-UDP-glucosyltransferase (monoglucosyl) | 1,2-Diisotetradecanoyl-sn-glycerol + UDPglucose <=> H+ + Monoglucosyl-1,2 diisotetradecanoylglycerol + UDP | cytosol | - | BCERE0021_RS02280 | -
isotetradecanoyl-UDP-glucosyltransferase (diglucosyl) | Monoglucosyl-1,2 diisotetradecanoylglycerol + UDPglucose <=> Diglucosyl-1,2 diisotetradecanoylglycerol + H+ + UDP | cytosol | - | BCERE0021_RS02280 | -
isohexadecanoyl-UDP-glucosyltransferase (monoglucosyl) | 1,2-Diisohexadecanoyl-sn-glycerol + UDPglucose <=> H+ + Monoglucosyl-1,2 diisohexadecanoylglycerol + UDP | cytosol | - | BCERE0021_RS02280 | -
isohexadecanoyl-UDP-glucosyltransferase (diglucosyl) | Monoglucosyl-1,2 diisohexadecanoylglycerol + UDPglucose <=> Diglucosyl-1,2 diisohexadecanoylglycerol + H+ + UDP | cytosol | - | BCERE0021_RS02280 | -
Myristoyl-UDP-glucosyltransferase monoglucosyl | 1,2-Diacyl-sn-glycerol (ditetradecanoyl, n-C14:0) + UDPglucose <=> H+ + Monoglucosyl-1,2 dimyristoylglycerol + UDP | cytosol | - | BCERE0021_RS02280 | -
Myristoyl-UDP-glucosyltransferase diglucosyl | Monoglucosyl-1,2 dimyristoylglycerol + UDPglucose <=> Diglucosyl-1,2 dimyristoylglycerol + H+ + UDP | cytosol | - | BCERE0021_RS02280 | -
dTDP-4-oxo-2,6-dideoxy-D-glucose 3,5-epimerase | dTDP-4-oxo-2,6-dideoxy-D-glucose <=> dTDP-4-oxo-2,6-dideoxy-L-mannose | cytosol | - | BCERE0021_RS25715 | -
dTDP-4-oxo-2,6-dideoxy-L-glucose epimerase | dTDP-4-oxo-2,6-dideoxy-alpha-D-glucose <=> dTDP-4-oxo-2,6-dideoxy-L-glucose | cytosol | - | BCERE0021_RS25715 | -
phosphoglucosamine mutase | D-Glucosamine 1-phosphate <=> D-Glucosamine 6-phosphate | cytosol | 5.4.2.10 | 526985.3.4053_3.peg | -
Palmitoyl-UDP-glucosyltransferase monoglucosyl | 1,2-Diacyl-sn-glycerol (dihexadecanoyl, n-C16:0) + UDPglucose <=> H+ + Monoglucosyl-1,2 dipalmitoylglycerol + UDP | cytosol | - | BCERE0021_RS02280 | -
Palmitoyl-UDP-glucosyltransferase diglucosyl | Monoglucosyl-1,2 dipalmitoylglycerol + UDPglucose <=> Diglucosyl-1,2 dipalmitoylglycerol + H+ + UDP | cytosol | - | BCERE0021_RS02280 | -
Stearoyl-glycerol-3-phosphate O-acyltransferase | Glycerol 3-phosphate + Stearoyl-CoA (n-C18:0CoA) => 1-octadecanoyl-sn-glycerol 3-phosphate + CoA | cytosol | - | (WP_000258977.1 or WP_000610863.1) or (BCERE0021_RS16640 and unknown gene) | -
Stearoyl-UDP-glucosyltransferase monoglucosyl | 1,2-Diacyl-sn-glycerol (dioctadecanoyl, n-C18:0) + UDPglucose => H+ + Monoglucosyl-1,2 distearoylglycerol + UDP | cytosol | - | BCERE0021_RS02280 | -
Stearoyl-UDP-glucosyltransferase diglucosyl | Monoglucosyl-1,2 distearoylglycerol + UDPglucose => Diglucosyl-1,2 distearoylglycerol + H+ + UDP | cytosol | - | BCERE0021_RS02280 | -
stearoyl-lipoteichoic acid synthesis (n=24), linked, unsubstituted | 24 CDPglycerol + Diglucosyl-1,2 distearoylglycerol <=> 24 CMP + 24 H+ + Stearoyllipoteichoic acid (n=24), linked, unsubstituted | cytosol | 2.7.8.12 | - | -
Stearoyl-lipoteichoic acsd synthesis n=24 linked glucose substituted | Stearoyllipoteichoic acid (n=24), linked, unsubstituted + 24 UDPglucose <=> 24 H+ + Stearoyllipoteichoic acid (n=24), linked, glucose substituted + 24 UDP | cytosol | - | BCERE0021_RS26505 | -
Stearoyl-lipoteichoic acid synthesis n=24 unlinked D-alanine substituted | 24 D-alanine + 24 ATP + Stearoyllipoteichoic acid (n=24), linked, unsubstituted => 24 AMP + 24 H2O + 24 Diphosphate + Stearoyllipoteichoic acid (n=24), linked, D-alanine substituted | cytosol | - | BCERE0021_RS06605 or BCERE0021_RS13495 | -
stearoyl-lipoteichoic acid synthesis (n=24), linked, N-acetylglucosamine substituted | Stearoyllipoteichoic acid (n=24), linked, unsubstituted + 24 UDP-N-acetyl-alpha-D-glucosamine(2-) <=> 24 H+ + Stearoyllipoteichoic acid (n=24), linked, N-acetyl-D-glucosamine + 24 UDP | cytosol | 2.7.8.- | BCERE0021_RS25355 | -
Tetradecanoyl-CoA(myristoyl)-glycerol-3-phosphate O-acyltransferase | Glycerol 3-phosphate + Tetradecanoyl-CoA (n-C14:0CoA) <=> 1-tetradecanoyl-sn-glycerol 3-phosphate + CoA | cytosol | - | (WP_000258977.1 or WP_000610863.1) or (unknown gene and BCERE0021_RS16640) | -
DTDP-4-Dehydrorhamnose 3, 5-Epimerase | dTDP-4-dehydro-6-deoxy-alpha-D-glucose(2-) => dTDP-4-dehydro-6-deoxy-L-mannose(2-) | cytosol | 5.1.3.13 | BCERE0021_RS05940 or WP_000864163.1 | -
anteisoheptadecanoyl-lipoteichoic acid synthesis (n=24), linked, unsubstituted | 24 CDPglycerol + Diglucosyl-1,2 dianteisoheptadecanoylglycerol <=> Anteisoheptadecanoyllipoteichoic acid (n=24), linked, unsubstituted + 24 CMP + 24 H+ | cytosol | 2.7.8.12 | - | -
Anteisoheptadecanoyl-lipoteichoic acid synthesis n=24 linked glucose substituted | Anteisoheptadecanoyllipoteichoic acid (n=24), linked, unsubstituted + 24 UDPglucose <=> Anteisoheptadecanoyllipoteichoic acid (n=24), linked, glucose substituted + 24 H+ + 24 UDP | cytosol | - | BCERE0021_RS26505 | -
Anteisoheptadecanoyl-lipoteichoic acid synthesis n=24 unlinked D-alanine substituted | Anteisoheptadecanoyllipoteichoic acid (n=24), linked, unsubstituted + 24 D-alanine + 24 ATP => Anteisoheptadecanoyllipoteichoic acid (n=24), linked, D-alanine substituted + 24 AMP + 24 H2O + 24 Diphosphate | cytosol | - | BCERE0021_RS13495 or BCERE0021_RS06605 | -
anteisoheptadecanoyl-lipoteichoic acid synthesis (n=24), linked, N-acetylglucosamine substituted | Anteisoheptadecanoyllipoteichoic acid (n=24), linked, unsubstituted + 24 UDP-N-acetyl-alpha-D-glucosamine(2-) <=> Anteisoheptadecanoyllipoteichoic acid (n=24), linked, N-acetyl-D-glucosamine + 24 H+ + 24 UDP | cytosol | 2.7.8.- | BCERE0021_RS25355 | -
Myristoyl-lipoteichoic acid synthesis n=24 linked glucose substituted | Myristoyllipoteichoic acid (n=24), linked, unsubstituted + 24 UDPglucose <=> 24 H+ + Myristoyllipoteichoic acid (n=24), linked, glucose substituted + 24 UDP | cytosol | - | BCERE0021_RS26505 | -
Palmitoyl-lipoteichoic acid synthesis n=24 linked glucose substituted | Palmitoyllipoteichoic acid (n=24), linked, unsubstituted + 24 UDPglucose <=> 24 H+ + Palmitoyllipoteichoic acid (n=24), linked, glucose substituted + 24 UDP | cytosol | - | BCERE0021_RS26505 | -
Anteisopentadecanoyl-lipoteichoic acid synthesis n=24 linked glucose substituted | Anteisopentadecanoyllipoteichoic acid (n=24), linked, unsubstituted + 24 UDPglucose <=> Anteisopentadecanoyllipoteichoic acid (n=24), linked, glucose substituted + 24 H+ + 24 UDP | cytosol | - | BCERE0021_RS26505 | -
Isotetradecanoyl-lipoteichoic acid synthesis n=24 linked glucose substituted | Isotetradecanoyllipoteichoic acid (n=24), linked, unsubstituted + 24 UDPglucose <=> 24 H+ + Isotetradecanoyllipoteichoic acid (n=24), linked, glucose substituted + 24 UDP | cytosol | - | BCERE0021_RS26505 | -
Isopentadecanoyl-lipoteichoic acid synthesis n=24 linked glucose substituted | Isopentadecanoyllipoteichoic acid (n=24), linked, unsubstituted + 24 UDPglucose <=> 24 H+ + Isopentadecanoyllipoteichoic acid (n=24), linked, glucose substituted + 24 UDP | cytosol | - | BCERE0021_RS26505 | -
Isohexadecanoyl-lipoteichoic acid synthesis n=24 linked glucose substituted | Isohexadecanoyllipoteichoic acid (n=24), linked, unsubstituted + 24 UDPglucose <=> 24 H+ + Isohexadecanoyllipoteichoic acid (n=24), linked, glucose substituted + 24 UDP | cytosol | - | BCERE0021_RS26505 | -
Myristoyl-lipoteichoic acid synthesis n=24 unlinked D-alanine substituted | 24 D-alanine + 24 ATP + Myristoyllipoteichoic acid (n=24), linked, unsubstituted => 24 AMP + 24 H2O + Myristoyllipoteichoic acid (n=24), linked, D-alanine substituted + 24 Diphosphate | cytosol | - | BCERE0021_RS06605 or BCERE0021_RS13495 | -
Palmitoyl-lipoteichoic acid synthesis n=24 unlinked D-alanine substituted | 24 D-alanine + 24 ATP + Palmitoyllipoteichoic acid (n=24), linked, unsubstituted => 24 AMP + 24 H2O + Palmitoyllipoteichoic acid (n=24), linked, D-alanine substituted + 24 Diphosphate | cytosol | - | BCERE0021_RS13495 or BCERE0021_RS06605 | -
Anteisopentadecanoyl-lipoteichoic acid synthesis n=24 unlinked D-alanine substituted | Anteisopentadecanoyllipoteichoic acid (n=24), linked, unsubstituted + 24 D-alanine + 24 ATP => Anteisopentadecanoyllipoteichoic acid (n=24), linked, D-alanine substituted + 24 AMP + 24 H2O + 24 Diphosphate | cytosol | - | BCERE0021_RS06605 or BCERE0021_RS13495 | -
Isotetradecanoyl-lipoteichoic acid synthesis n=24 unlinked D-alanine substituted | 24 D-alanine + 24 ATP + Isotetradecanoyllipoteichoic acid (n=24), linked, unsubstituted => 24 AMP + 24 H2O + Isotetradecanoyllipoteichoic acid (n=24), linked, D-alanine substituted + 24 Diphosphate | cytosol | - | BCERE0021_RS13495 or BCERE0021_RS06605 | -
Isopentadecanoyl-lipoteichoic acid synthesis n=24 unlinked D-alanine substituted | 24 D-alanine + 24 ATP + Isopentadecanoyllipoteichoic acid (n=24), linked, unsubstituted => 24 AMP + 24 H2O + Isopentadecanoyllipoteichoic acid (n=24), linked, D-alanine substituted + 24 Diphosphate | cytosol | - | BCERE0021_RS13495 or BCERE0021_RS06605 | -
Isohexadecanoyl-lipoteichoic acid synthesis n=24 unlinked D-alanine substituted | 24 D-alanine + 24 ATP + Isohexadecanoyllipoteichoic acid (n=24), linked, unsubstituted => 24 AMP + 24 H2O + Isohexadecanoyllipoteichoic acid (n=24), linked, D-alanine substituted + 24 Diphosphate | cytosol | - | BCERE0021_RS06605 or BCERE0021_RS13495 | -
myristoyl-lipoteichoic acid synthesis (n=24), linked, N-acetylglucosamine substituted | Myristoyllipoteichoic acid (n=24), linked, unsubstituted + 24 UDP-N-acetyl-alpha-D-glucosamine(2-) <=> 24 H+ + Myristoyllipoteichoic acid (n=24), linked, N-acetyl-D-glucosamine + 24 UDP | cytosol | 2.7.8.- | BCERE0021_RS25355 | -
palmitoyl-lipoteichoic acid synthesis (n=24), linked, N-acetylglucosamine substituted | Palmitoyllipoteichoic acid (n=24), linked, unsubstituted + 24 UDP-N-acetyl-alpha-D-glucosamine(2-) <=> 24 H+ + Palmitoyllipoteichoic acid (n=24), linked, N-acetyl-D-glucosamine + 24 UDP | cytosol | 2.7.8.- | BCERE0021_RS25355 | -
anteisopentadecanoyl-lipoteichoic acid synthesis (n=24), linked, N-acetylglucosamine substituted | Anteisopentadecanoyllipoteichoic acid (n=24), linked, unsubstituted + 24 UDP-N-acetyl-alpha-D-glucosamine(2-) <=> Anteisopentadecanoyllipoteichoic acid (n=24), linked, N-acetyl-D-glucosamine + 24 H+ + 24 UDP | cytosol | 2.7.8.- | BCERE0021_RS25355 | -
isotetradecanoyl-lipoteichoic acid synthesis (n=24), linked, N-acetylglucosamine substituted | Isotetradecanoyllipoteichoic acid (n=24), linked, unsubstituted + 24 UDP-N-acetyl-alpha-D-glucosamine(2-) <=> 24 H+ + Isotetradecanoyllipoteichoic acid (n=24), linked, N-acetyl-D-glucosamine + 24 UDP | cytosol | 2.7.8.- | BCERE0021_RS25355 | -
isopentadecanoyl-lipoteichoic acid synthesis (n=24), linked, N-acetylglucosamine substituted | Isopentadecanoyllipoteichoic acid (n=24), linked, unsubstituted + 24 UDP-N-acetyl-alpha-D-glucosamine(2-) <=> 24 H+ + Isopentadecanoyllipoteichoic acid (n=24), linked, N-acetyl-D-glucosamine + 24 UDP | cytosol | 2.7.8.- | BCERE0021_RS25355 | -
isohexadecanoyl-lipoteichoic acid synthesis (n=24), linked, N-acetylglucosamine substituted | Isohexadecanoyllipoteichoic acid (n=24), linked, unsubstituted + 24 UDP-N-acetyl-alpha-D-glucosamine(2-) <=> 24 H+ + Isohexadecanoyllipoteichoic acid (n=24), linked, N-acetyl-D-glucosamine + 24 UDP | cytosol | 2.7.8.- | BCERE0021_RS25355 | -
UDP-N-acetylenolpyruvoylglucosamine reductase | H+ + NADPH + UDP-N-acetyl-3-O-(1-carboxyvinyl)-D-glucosamine => NADP+ + UDP-N-acetylmuramate | cytosol | 1.1.1.158 | BCERE0021_RS07935 or WP_000437046.1 or BCERE0021_RS24975 or WP_000946323.1 or BCERE0021_RS18755 | -
UDP-N-acetylmuramoyl-L-alanine synthetase | L-alanine + ATP + UDP-N-acetylmuramate => ADP + H+ + phosphate + UDP-N-acetylmuramoyl-L-alanine | cytosol | 6.3.2.8 | BCERE0021_RS22890 | -
UDP-N-acetylmuramoyl-L-alanyl-D-glutamate synthetase | ATP + D-Glutamate + UDP-N-acetylmuramoyl-L-alanine => ADP + H+ + phosphate + UDP-N-acetylmuramoyl-L-alanyl-D-glutamate | cytosol | 6.3.2.9 | BCERE0021_RS18770 or WP_000860105.1 | -
UDP-N-acetylmuramoyl-L-alanyl-D-glutamate:L-lysine ligase | ATP + L-lysine + UDP-N-acetylmuramoyl-L-alanyl-D-glutamate <=> ADP + H+ + phosphate + UDP-N-acetylmuramoyl-L-alanyl-alpha-D-glutamyl-L-lysine | cytosol | - | WP_001206424.1 or BCERE0021_RS20605 or WP_000424200.1 | -
UDP-N-acetylmuramoyl-L-alanyl-D-glutamyl-meso-2,6-diaminopimelate synthetase | meso-2,6-Diaminoheptanedioate + ATP + UDP-N-acetylmuramoyl-L-alanyl-D-glutamate => ADP + H+ + phosphate + UDP-N-acetylmuramoyl-L-alanyl-D-gamma-glutamyl-meso-2,6-diaminopimelate | cytosol | 6.3.2.13 | BCERE0021_RS12265 or BCERE0021_RS18780 or WP_033668976.1 | -
UDP-N-acetylmuramoyl-L-alanyl-D-glutamyl-meso-2,6-diaminopimeloyl-D-alanyl-D-alanine synthetase | D-Alanyl-D-alanine + ATP + UDP-N-acetylmuramoyl-L-alanyl-D-gamma-glutamyl-meso-2,6-diaminopimelate => ADP + H+ + phosphate + UDP-N-acetylmuramoyl-L-alanyl-D-glutamyl-meso-2,6-diaminopimeloyl-D-alanyl-D-alanine | cytosol | 6.3.2.15 | - | -
Undecaprenyl diphosphate synthase | Farnesyl diphosphate + 8 Isopentenyl diphosphate => 8 Diphosphate + Undecaprenyl diphosphate | cytosol | 2.5.1.31 | BCERE0021_RS18320 | -
URFGTT | 2-Octaprenyl-6-methoxy-1,4-benzoquinone + S-Adenosyl-L-methionine => 2-Octaprenyl-3-methyl-6-methoxy-1,4-benzoquinone + S-Adenosyl-L-homocysteine + H+ | cytosol | 2.1.1.- | 526985.3.3337_13.peg or 526985.3.3937_13.peg | -

Genes: BCERE0021_RS25355, WP_000960286.1, BCERE0021_RS04310, BCERE0021_RS06620, BCERE0021_RS06610, WP_000807310.1, BCERE0021_RS06605, BCERE0021_RS13495, WP_001206424.1, BCERE0021_RS20605, WP_000424200.1, WP_000893058.1, BCERE0021_RS18775, WP_000625683.1, BCERE0021_RS01460, 526985.3.3033_5_4.peg, BCERE0021_RS17695, WP_000258977.1, WP_000610863.1, BCERE0021_RS16640, BCERE0021_RS02280, BCERE0021_RS25715, BCERE0021_RS05140, BCERE0021_RS27260, BCERE0021_RS26280, BCERE0021_RS07530, BCERE0021_RS07525, 526985.3.4053_3.peg, BCERE0021_RS26505, WP_000731013.1, BCERE0021_RS05940, WP_000864163.1, BCERE0021_RS12265, BCERE0021_RS18780, WP_033668976.1, WP_001265416.1, BCERE0021_RS18760, BCERE0021_RS18770, WP_000860105.1, BCERE0021_RS22890, BCERE0021_RS07935, WP_000437046.1, BCERE0021_RS24975, WP_000946323.1, BCERE0021_RS18755, WP_001280038.1, BCERE0021_RS02930, WP_001110154.1, BCERE0021_RS06680, BCERE0021_RS01445, WP_001104267.1, WP_000796237.1, WP_000010576.1, BCERE0021_RS12685, BCERE0021_RS18320, 526985.3.3337_13.peg, 526985.3.3937_13.peg